Phenylalanine metabolism in Saccharomyces cerevisiae S288C
Subsystem of The Consensus Genome-Scale Metabolic Model of Yeast (hongzhonglu/Unified_Yeast_GEMs_Database), a genome-scale metabolic model of Saccharomyces cerevisiae S288C. It holds 28 reactions and 96 genes.

1. aldehyde dehydrogenase (3-aminopropanal, NAD) (r_0172), EC 1.2.1.3
   3-aminopropanal + H2O + NAD => beta-alanine + 2 H+ + NADH  (cytoplasm)
   Genes: HFD1 [YMR110C] or ALD2 [YMR170C] or Schizosaccharomyces_pombe@Seq_1059

2. acetaldehyde dehydrogenase (r_2116), EC 1.2.1.3
   acetaldehyde + H2O + NAD => acetate + H+ + NADH  (cytoplasm)
   Genes: HFD1 [YMR110C] or ALD2 [YMR170C] or ALD5 [YER073W]

3. 4-Coumarate:CoA ligase (AMP-forming) (r_4714), EC 6.2.1.12
   ATP + CoA + trans-4-coumarate => AMP + diphosphate + 4-coumaroyl-CoA  (cytoplasm)
   Genes: Saitoella_complicata@Seq_2076 or Coccidioides_immitis@Seq_2083 or Aspergillus_nidulans@Seq_6278 or yHMPu5000035645_Yarrowia_divulgata@Seq_495 or Neurospora_crassa@Seq_4582 or Xylona_heveae@Seq_7674 or Candida_versatilis@Seq_2066 or Aspergillus_nidulans@Seq_10519 or Botrytis_cinerea@Seq_15110 or Aspergillus_nidulans@Seq_3785 or Fusarium_graminearum@Seq_316 or Coccidioides_immitis@Seq_7777 or Arthrobotrys_oligospora@Seq_1782 or Saitoella_complicata@Seq_6361 or Yarrowia_lipolytica@Seq_2595 or Aspergillus_nidulans@Seq_10195 or Coccidioides_immitis@Seq_4073 or Neurospora_crassa@Seq_8617 or Aspergillus_nidulans@Seq_1691 or Candida_versatilis@Seq_2347

4. "Phenylpyruvate:oxygen oxidoreductase (hydroxylating,decarboxylating)" (r_4792), EC 1.13.11.27
   oxygen + enol-phenylpyruvate => CO2 + (2-hydroxyphenyl)acetate  (cytoplasm)
   Genes: yHMPu5000035261_Candida_ponderosae@Seq_4523 or Coccidioides_immitis@Seq_1519 or Metschnikowia_ipomoeae@Seq_1401 or yHMPu5000034952_Citeromyces_siamensis@Seq_4669 or Millerozyma_acaciae@Seq_4071 or yHMPu5000035318_Hyphopichia_heimii@Seq_51 or yHMPu5000035639_Wickerhamomyces_canadensis@Seq_3454 or Lipomyces_starkeyi@Seq_5729

5. "phenylacetate,[reduced DPH---hemoprotein reductase]:oxygen oxidoreductase (2-hydroxylating)" (r_4659), EC 1.14.13.-
   H2O + NAD + (2-hydroxyphenyl)acetate => H+ + NADH + oxygen + phenylacetic acid  (cytoplasm)
   Genes: Pichia_membranifaciens@Seq_3416 or yHMPu5000034901_Ogataea_methylivora@Seq_3165 or Aspergillus_nidulans@Seq_9189 or Arthrobotrys_oligospora@Seq_8175 or yHMPu5000034887_Ogataea_trehaloabstinens@Seq_3467 or yHMPu5000034742_Lipomyces_suomiensis@Seq_5736 or Aspergillus_nidulans@Seq_3801 or yHMPu5000035695_Hanseniaspora_pseudoguilliermondii@Seq_4137

6. Phenylacetate:CoA ligase (r_5000), EC 6.2.1.30
   ATP + CoA + phenylacetic acid => AMP + diphosphate + phenylacetyl-CoA  (cytoplasm)
   Genes: Saitoella_complicata@Seq_2076 or Saitoella_complicata@Seq_6361

7. acetaldehyde:D+ oxidoreductase (CoA-acetylating) (r_4798), EC 1.2.1.10
   acetaldehyde + CoA + NAD <=> acetyl-CoA + H+ + NADH  (cytoplasm)
   Genes: Coccidioides_immitis@Seq_2475

8. 2-aminoadipate transaminase (r_0018), EC 2.6.1.39, 2.6.1.57, 2.6.1.7
   2-oxoadipic acid + L-glutamate <=> 2-oxoglutarate + L-2-aminoadipate  (cytoplasm)
   Genes: YER152C or ARO8 [YGL202W] or BNA3 [YJL060W]

9. aspartate transaminase (r_0216), EC 2.6.1.1
   2-oxoglutarate + L-aspartate <=> L-glutamate + oxaloacetate  (cytoplasm)
   Genes: AAT2 [YLR027C] or yHMPu5000034594_Starmera_quercuum@Seq_2191 or Xylona_heveae@Seq_4067 or AAT1 [YKL106W] or yHMPu5000035261_Candida_ponderosae@Seq_4094

10. histidinol-phosphate transaminase (r_0538), EC 2.6.1.9
   3-(imidazol-4-yl)-2-oxopropyl dihydrogen phosphate + L-glutamate => 2-oxoglutarate + L-histidinol phosphate  (cytoplasm)
   Genes: HIS5 [YIL116W]

11. L-erythro-4-hydroxyglutamate:2-oxoglutarate aminotransferase (r_0681), EC 2.6.1.1
   2-oxoglutarate + erythro-4-hydroxy-L-glutamic acid => 4-hydroxy-2-oxoglutarate + L-glutamate  (cytoplasm)
   Genes: AAT2 [YLR027C]

12. phenylalanine transaminase (r_0851), EC 2.6.1.39, 2.6.1.57
   2-oxoglutarate + L-phenylalanine <=> keto-phenylpyruvate + L-glutamate  (cytoplasm)
   Genes: ARO8 [YGL202W]

13. phenylpyruvate decarboxylase (r_0854), EC 4.1.1.43
   H+ + keto-phenylpyruvate => CO2 + phenylacetaldehyde  (cytoplasm)
   Genes: ARO10 [YDR380W]

14. aldehyde dehydrogenase (phenylacetaldehyde, NAD) (r_0185), EC 1.2.1.3
   H2O + NAD + phenylacetaldehyde => 2 H+ + NADH + phenylacetic acid  (cytoplasm)
   Genes: ALD2 [YMR170C] or yHMPu5000035268_Wickerhamomyces_hampshirensis@Seq_4803 or Stagonospora_nodorum@Seq_5750 or yHMPu5000034952_Citeromyces_siamensis@Seq_7735

15. phenylalanine transaminase (r_2117), EC 2.6.1.57, 2.6.1.7
   L-phenylalanine + pyruvate <=> keto-phenylpyruvate + L-alanine  (cytoplasm)
   Genes: ARO9 [YHR137W]

16. tryptophan transaminase (r_2118), EC 2.6.1.57, 2.6.1.7
   keto-phenylpyruvate + L-tryptophan => indole-3-pyruvate + L-phenylalanine  (cytoplasm)
   Genes: ARO9 [YHR137W]

17. L-phenylalanine:oxygen 2-oxidoreductase (decarboxylating) (r_4642), EC 1.11.1.21, 1.13.12.9
   L-phenylalanine + oxygen => CO2 + H2O + 2-Phenylacetamide  (cytoplasm)
   Genes: Candida_apicola@Seq_2135

18. L-phenylalanine ammonia-lyase (trans-cinnamate-forming) (r_4690), EC 4.3.1.24, 4.3.1.25
   L-phenylalanine => ammonium + (E)-cinnamate  (cytoplasm)
   Genes: Saitoella_complicata@Seq_5207 or Botrytis_cinerea@Seq_8731

19. L-phenylalanine carboxy-lyase (phenylethylamine-forming) (r_4785), EC 4.1.1.28, 4.1.1.53
   H+ + L-phenylalanine => CO2 + phenylethylamine  (cytoplasm)
   Genes: Lipomyces_starkeyi@Seq_3777 or Fusarium_graminearum@Seq_7817 or Fusarium_graminearum@Seq_13318

20. Phenethylamine:oxygen oxidoreductase (deaminating) (r_4674), EC 1.4.3.21, 1.4.3.4, 1.4.3.6
   H2O + oxygen + phenylethylamine => ammonium + hydrogen peroxide + phenylacetaldehyde  (cytoplasm)
   Genes: yHMPu5000034635_Nadsonia_fulvescens@Seq_2181 or Metschnikowia_matae_maris@Seq_454 or yHMPu5000035687_Cyberlindnera_suaveolens@Seq_1178 or Fusarium_graminearum@Seq_11028 or yHMPu5000041840_Candida_wancherniae@Seq_3955 or yHMPu5000035675_Kregervanrija_fluxuum@Seq_1536 or yHMPu5000035703_Cyberlindnera_americana@Seq_3465 or Metschnikowia_matae_maris@Seq_5692 or Fusarium_graminearum@Seq_2075 or Fusarium_graminearum@Seq_28 or yHMPu5000035268_Wickerhamomyces_hampshirensis@Seq_5792 or Botrytis_cinerea@Seq_16078 or Metschnikowia_bicuspidata@Seq_1748 or Metschnikowia_matae@Seq_6718 or Metschnikowia_matae@Seq_1829 or Metschnikowia_bicuspidata@Seq_2201 or Fusarium_graminearum@Seq_9299 or Spathaspora_hagerdaliae@Seq_3017 or Stagonospora_nodorum@Seq_7372 or Metschnikowia_dekortum@Seq_4089 or yHMPu5000035011_Candida_pyralidae@Seq_1410 or Coccidioides_immitis@Seq_2823 or Metschnikowia_ipomoeae@Seq_2058 or yHMPu5000035282_Trigonopsis_vinaria@Seq_5166 or Xylona_heveae@Seq_7565 or Kluyveromyces_lactis@Seq_1820 or Babjeviella_inositovora@Seq_3257 or Metschnikowia_ipomoeae@Seq_5638 or yHMPu5000034631_Martiniozyma_abiesophila@Seq_11347 or Xylona_heveae@Seq_3440 or yHMPu5000035279_Tortispora_starmeri@Seq_3623 or Saitoella_complicata@Seq_1412

21. tyrosine transaminase (r_2119), EC 2.6.1.57, 2.6.1.7
   3-(4-hydroxyphenyl)pyruvate + L-alanine <=> L-tyrosine + pyruvate  (cytoplasm)
   Genes: ARO9 [YHR137W]

22. tyrosine transaminase (r_1063), EC 2.6.1.39, 2.6.1.57
   3-(4-hydroxyphenyl)pyruvate + L-glutamate <=> 2-oxoglutarate + L-tyrosine  (cytoplasm)
   Genes: ARO8 [YGL202W]

23. tryptophan transaminase (r_1056), EC 2.6.1.39, 2.6.1.57
   2-oxoglutarate + L-tryptophan => indole-3-pyruvate + L-glutamate  (cytoplasm)
   Genes: ARO8 [YGL202W] or Ascoidea_asiatica@Seq_7284 or yHMPu5000034614_Saturnispora_silvae@Seq_1303 or Aspergillus_nidulans@Seq_6797

24. aspartate transaminase (r_0217), EC 2.6.1.1
   L-glutamate + oxaloacetate => 2-oxoglutarate + L-aspartate  (mitochondrion)
   Genes: AAT1 [YKL106W]

25. L-erythro-4-hydroxyglutamate:2-oxoglutarate aminotransferase (r_0682), EC 2.6.1.1
   2-oxoglutarate + erythro-4-hydroxy-L-glutamic acid => 4-hydroxy-2-oxoglutarate + L-glutamate  (mitochondrion)
   Genes: AAT1 [YKL106W]

26. aspartate transaminase (r_0218), EC 2.6.1.1
   2-oxoglutarate + L-aspartate <=> L-glutamate + oxaloacetate  (peroxisome)
   Genes: AAT2 [YLR027C]

27. tyrosine transaminase (r_1065), EC 2.6.1.1
   3-(4-hydroxyphenyl)pyruvate + L-glutamate => 2-oxoglutarate + L-tyrosine  (peroxisome)
   Genes: AAT2 [YLR027C]

28. L-erythro-4-hydroxyglutamate:2-oxoglutarate aminotransferase (r_0683), EC 2.6.1.1
   2-oxoglutarate + erythro-4-hydroxy-L-glutamic acid => 4-hydroxy-2-oxoglutarate + L-glutamate  (peroxisome)
   Genes: AAT2 [YLR027C]

Genes: YER152C, ARO8, BNA3, HFD1, ALD2, Schizosaccharomyces_pombe@Seq_1059, yHMPu5000035268_Wickerhamomyces_hampshirensis@Seq_4803, Stagonospora_nodorum@Seq_5750, yHMPu5000034952_Citeromyces_siamensis@Seq_7735, AAT2, yHMPu5000034594_Starmera_quercuum@Seq_2191, Xylona_heveae@Seq_4067, AAT1, yHMPu5000035261_Candida_ponderosae@Seq_4094, HIS5, ARO10, Ascoidea_asiatica@Seq_7284, yHMPu5000034614_Saturnispora_silvae@Seq_1303, Aspergillus_nidulans@Seq_6797, ALD5, ARO9, Candida_apicola@Seq_2135, Pichia_membranifaciens@Seq_3416, yHMPu5000034901_Ogataea_methylivora@Seq_3165, Aspergillus_nidulans@Seq_9189, Arthrobotrys_oligospora@Seq_8175, yHMPu5000034887_Ogataea_trehaloabstinens@Seq_3467, yHMPu5000034742_Lipomyces_suomiensis@Seq_5736, Aspergillus_nidulans@Seq_3801, yHMPu5000035695_Hanseniaspora_pseudoguilliermondii@Seq_4137, yHMPu5000034635_Nadsonia_fulvescens@Seq_2181, Metschnikowia_matae_maris@Seq_454, yHMPu5000035687_Cyberlindnera_suaveolens@Seq_1178, Fusarium_graminearum@Seq_11028, yHMPu5000041840_Candida_wancherniae@Seq_3955, yHMPu5000035675_Kregervanrija_fluxuum@Seq_1536, yHMPu5000035703_Cyberlindnera_americana@Seq_3465, Metschnikowia_matae_maris@Seq_5692, Fusarium_graminearum@Seq_2075, Fusarium_graminearum@Seq_28, yHMPu5000035268_Wickerhamomyces_hampshirensis@Seq_5792, Botrytis_cinerea@Seq_16078, Metschnikowia_bicuspidata@Seq_1748, Metschnikowia_matae@Seq_6718, Metschnikowia_matae@Seq_1829, Metschnikowia_bicuspidata@Seq_2201, Fusarium_graminearum@Seq_9299, Spathaspora_hagerdaliae@Seq_3017, Stagonospora_nodorum@Seq_7372, Metschnikowia_dekortum@Seq_4089, yHMPu5000035011_Candida_pyralidae@Seq_1410, Coccidioides_immitis@Seq_2823, Metschnikowia_ipomoeae@Seq_2058, yHMPu5000035282_Trigonopsis_vinaria@Seq_5166, Xylona_heveae@Seq_7565, Kluyveromyces_lactis@Seq_1820, Babjeviella_inositovora@Seq_3257, Metschnikowia_ipomoeae@Seq_5638, yHMPu5000034631_Martiniozyma_abiesophila@Seq_11347, Xylona_heveae@Seq_3440, yHMPu5000035279_Tortispora_starmeri@Seq_3623, Saitoella_complicata@Seq_1412, Saitoella_complicata@Seq_5207, Botrytis_cinerea@Seq_8731, Saitoella_complicata@Seq_2076, Coccidioides_immitis@Seq_2083, Aspergillus_nidulans@Seq_6278, yHMPu5000035645_Yarrowia_divulgata@Seq_495, Neurospora_crassa@Seq_4582, Xylona_heveae@Seq_7674, Candida_versatilis@Seq_2066, Aspergillus_nidulans@Seq_10519, Botrytis_cinerea@Seq_15110, Aspergillus_nidulans@Seq_3785, Fusarium_graminearum@Seq_316, Coccidioides_immitis@Seq_7777, Arthrobotrys_oligospora@Seq_1782, Saitoella_complicata@Seq_6361, Yarrowia_lipolytica@Seq_2595, Aspergillus_nidulans@Seq_10195, Coccidioides_immitis@Seq_4073, Neurospora_crassa@Seq_8617, Aspergillus_nidulans@Seq_1691, Candida_versatilis@Seq_2347, Lipomyces_starkeyi@Seq_3777, Fusarium_graminearum@Seq_7817, Fusarium_graminearum@Seq_13318, yHMPu5000035261_Candida_ponderosae@Seq_4523, Coccidioides_immitis@Seq_1519, Metschnikowia_ipomoeae@Seq_1401, yHMPu5000034952_Citeromyces_siamensis@Seq_4669, Millerozyma_acaciae@Seq_4071, yHMPu5000035318_Hyphopichia_heimii@Seq_51, yHMPu5000035639_Wickerhamomyces_canadensis@Seq_3454, Lipomyces_starkeyi@Seq_5729, Coccidioides_immitis@Seq_2475